157688.7 (emmamglass/ProbioticsAndWomensHealth): Terpenoid backbone biosynthesis
Organism: Leptotrichia hofstadii
10 reactions and 8 genes.
The model file names no subsystems; reactions are grouped by the subsystem or pathway that their identifiers have in BiGG, VMH, KEGG or MetaCyc, so a group may be only a fragment of its pathway.
Identifiers like lhf:JCM16775_1452 are KEGG genes, often of other species, which seem to stand in for this genome's matching genes.

1. Hydroxymethylglutaryl-Coa Reductase, EC 1.1.1.88
   Mevalonic acid + 2 NAD + CoA <-> HMG-CoA + 2 NADH + 2 H+  (cytosol)
   Genes: lhf:JCM16775_1452 or lgo:JCM16774_1627

2. Atp:(R)-5-Phosphomevalonate Phosphotransferase, EC 2.7.4.2
   5-phosphomevalonate + ATP + H+ <-> 5-diphosphomevalonate + ADP  (cytosol)
   Genes: lhf:JCM16775_0870

3. Atp:(R)-5-Diphosphomevalonate Carboxy-Lyase (Adding Atp; Isopentenyl-Diphosphate-Forming), EC 4.1.1.33
   5-diphosphomevalonate + ATP -> Isopentenyldiphosphate + ADP + Phosphate + CO2  (cytosol)
   Genes: lhf:JCM16775_0087

4. (2E,6E)-farnesyl diphosphate synthase, EC 2.5.1.10
   Isopentenyldiphosphate + Geranyldiphosphate -> Farnesyldiphosphate + PPi + H+  (cytosol)
   Genes: lhf:JCM16775_0637

5. Trans,Trans-Farnesyl-Diphosphate:Isopentenyl-Diphosphate Farnesyltranstransferase, EC 2.5.1.29
   Isopentenyldiphosphate + Farnesyldiphosphate -> Geranylgeranyl diphosphate + PPi + H+  (cytosol)
   Genes: lhf:JCM16775_0637

6. (2E,6E)-farnesyl diphosphate synthetase, EC 2.5.1.1
   DMAPP + Isopentenyldiphosphate -> PPi + H+ + Geranyldiphosphate  (cytosol)
   Genes: lhf:JCM16775_0637

7. Isopentenylpyrophosphate Isomerase, EC 5.3.3.2
   Isopentenyldiphosphate <-> DMAPP  (cytosol)
   Genes: lhf:JCM16775_0869

8. Di-Trans,Poly-Cis-Decaprenyl-Diphosphate:Isopentenyl-Diphosphate, EC 2.5.1.31
   trans,trans,cis-Geranylgeranyl diphosphate + 7 Isopentenyldiphosphate -> 7 PPi + 7 H+ + Bactoprenyl diphosphate  (cytosol)
   Genes: lhf:JCM16775_2266

9. (E)-4-hydroxy-3-methylbut-2-en-1-yl diphosphate reductase, EC 1.17.1.2
   1-Hydroxy-2-methyl-2-butenyl 4-diphosphate + NADH + H+ -> H2O + NAD + DMAPP  (cytosol)
   Genes: tfr:BR63_04245

10. (E)-4-hydroxy-3-methylbut-2-en-1-yl diphosphate reductase, EC 1.17.1.2
   NADPH + H+ + 1-Hydroxy-2-methyl-2-butenyl 4-diphosphate -> H2O + NADP + Isopentenyldiphosphate  (cytosol)
   Genes: tfr:BR63_04245